tarmod4 (hongzhonglu/AlphaGEM): Starch and sucrose metabolism
Organism: Saccharomyces cerevisiae S288C
17 reactions and 36 genes.

reaction | equation | compartment | EC | gene rule | PMID
1,3-beta-glucan synthase | UDP-D-glucose [cytosol] => (1->3)-beta-D-glucan [ce] + H+ [cytosol] + UDP [cytosol] | several | 2.4.1.34 | (Q9HE04 and Q10287) or (Q10133 and Q10287) or (Q874R1 and Q10287) or (Q01112 and Q10287) or (O13928 and Q10287) or (P17610 and Q10287) or (O94655 and Q10287) or (P11620 and Q10287) or (P08647 and Q10287) or (P17608 and Q10287) or (O94363 and Q10287) or (Q9HDY0 and Q10287) or (P36586 and Q10287) or (P87027 and Q10287) or (Q09914 and Q10287) or (Q9HE04 and Q9P377) or (Q10133 and Q9P377) or (Q874R1 and Q9P377) or (Q01112 and Q9P377) or (O13928 and Q9P377) or (P17610 and Q9P377) or (O94655 and Q9P377) or (P11620 and Q9P377) or (P08647 and Q9P377) or (P17608 and Q9P377) or (O94363 and Q9P377) or (Q9HDY0 and Q9P377) or (P36586 and Q9P377) or (P87027 and Q9P377) or (Q09914 and Q9P377) or (Q9HE04 and O74475) or (Q9HE04 and O13967) or (Q10133 and O74475) or (Q10133 and O13967) or (Q874R1 and O74475) or (Q874R1 and O13967) or (Q01112 and O74475) or (Q01112 and O13967) or (O13928 and O74475) or (O13928 and O13967) or (P17610 and O74475) or (P17610 and O13967) or (O94655 and O74475) or (O94655 and O13967) or (P11620 and O74475) or (P11620 and O13967) or (P08647 and O74475) or (P08647 and O13967) or (P17608 and O74475) or (P17608 and O13967) or (O94363 and O74475) or (O94363 and O13967) or (Q9HDY0 and O74475) or (Q9HDY0 and O13967) or (P36586 and O74475) or (P36586 and O13967) or (P87027 and O74475) or (P87027 and O13967) or (Q09914 and O74475) or (Q09914 and O13967) | 7649185
1,6-beta-glucan synthase | UDP-D-glucose [cytosol] => (1->6)-beta-D-glucan [ce] + H+ [cytosol] + UDP [cytosol] | several | - | O13941 or O13789 | 8321211
alpha,alpha-trehalase | H2O + trehalose => 2 D-glucose | vacuole | 3.2.1.28 | O42893 | -
alpha,alpha-trehalose-phosphate synthase (UDP-forming) | D-glucose 6-phosphate + UDP-D-glucose => alpha,alpha-trehalose 6-phosphate + H+ + UDP | cytosol | 2.4.1.15, 3.1.3.12 | (P40387 and P78875 and Q9UUI7) or (P40387 and O14145 and Q9UUI7) | 21623372
trehalose-phosphatase | alpha,alpha-trehalose 6-phosphate + H2O => phosphate + trehalose | cytosol | 2.4.1.15, 3.1.3.12 | (P40387 and P78875 and Q9UUI7) or (P40387 and O14145 and Q9UUI7) | 21623372
alpha,alpha-trehalase | H2O + trehalose => 2 D-glucose | cytosol | 3.2.1.28 | O42893 | 8764988
sucrose glucohydrolase | H2O + sucrose <=> D-fructose + D-glucose | cytosol | 3.2.1.10 | Q10427 or O13996 or Q9URZ0 or Q9P6J3 | -
Isomaltose 6-alpha-D-glucanohydrolase | H2O + Isomaltose <=> D-glucose + alpha-D-Glucose | cytosol | 3.2.1.10 | Q10427 or O13996 or Q9URZ0 or Q9P6J3 | -
Dextrin 6-alpha-D-glucanohydrolase | 2 H2O + Dextrin <=> 2 D-glucose | cytosol | 3.2.1.10 | Q10427 or O13996 or Q9URZ0 or Q9P6J3 | -
Oligo-1,6-glucosidase IMA2 (EC 3.2.1.10) (Alpha-glucosidase) (Isomaltase 2) | H2O + Starch <=> 2 alpha-D-Glucose | cytosol | 3.2.1.10 | Q10427 or O13996 or Q9URZ0 or Q9P6J3 | -
alpha-glucosidase | H2O + maltose => 2 D-glucose | cytosol | 3.2.1.10, 3.2.1.20 | Q10427 or O13996 or Q9URZ0 or O42918 or Q9P6J3 | -
exo-1,3-beta-glucan glucohydrase | (1->3)-beta-D-glucan + H2O => D-glucose | extracellular space | 3.2.1.58, 3.2.1.6 | O13990 or Q9URU6 | 8458852
alpha-glucosidase | H2O + turanose <=> D-fructose + D-glucose | extracellular space | 3.2.1.20 | Q10427 or O13996 or Q9URZ0 or O42918 or Q9P6J3 | -
glucan 1,4-alpha-glucosidase, vacuole | glycogen + H2O => D-glucose | vacuole | 3.2.1.3 | O60087 | 11486014
sucrose hydrolyzing enxyme | H2O + sucrose => D-fructose + D-glucose | extracellular space | 3.2.1.26 | O42878 or O59852 | -
alpha-glucosidase | H2O + 6-O-alpha-D-glucopyranosyl-D-fructofuranose => D-fructose + D-glucose | cytosol | 3.2.1.20 | - | -
Maltodextrin glucosidase (maltotriose) | H2O + alpha-maltotriose => D-glucose + maltose | extracellular space | 3.2.1.20 | Q10427 or O13996 or Q9URZ0 or O42918 or Q9P6J3 | -